Glyoxylate Metabolism in an organism or community that the file does not name
Subsystem of SRR9222439.asm1 (Gibbons-Lab/2021_microbiome_course_data), a genome-scale metabolic model of an organism or community that the file does not name. It holds 3 reactions and 3 genes.
The model file names no subsystems; reactions are grouped by the subsystem or pathway that their identifiers have in BiGG, VMH, KEGG or MetaCyc, so a group may be only a fragment of its pathway.

- Dehydroglycine + H2O + H+ → Glyoxylate + Ammonium in the cytosol. Dehydroglycine Hydratase, spontaneous (no gene).
- Glyoxylate + H+ + Nicotinamide adenine dinucleotide - reduced → Glycolate + Nicotinamide adenine dinucleotide in the cytosol. Glycolate dehydrogenase (NAD) (EC 1.1.1.26, 1.1.1.29, 1.1.1.79), encoded by k141_38_83 or k141_56_165 or k141_56_313. Rhea 18229, 18230; KEGG R00717; MetaNetX MNXR100331.
- Glyoxylate + H+ + Nicotinamide adenine dinucleotide phosphate - reduced → Glycolate + Nicotinamide adenine dinucleotide phosphate in the cytosol. Glycolate dehydrogenase (NADP) (EC 1.1.1.79), encoded by k141_38_83 or k141_56_313. Rhea 10992, 10993; KEGG R00465; MetaNetX MNXR100332.

Genes: k141_38_83, k141_56_165, k141_56_313